Gut microbiome atlas model msp_0868: Pyruvate metabolism
Organism: Lachnospiraceae bacterium 2 1 46FAA (metagenomic species pangenome msp_0868)
9 reactions.
The model file names no subsystems; reactions are grouped by the subsystem or pathway that their identifiers have in BiGG, VMH, KEGG or MetaCyc, so a group may be only a fragment of its pathway.

reaction | equation | compartment | EC | gene rule | PMID
(S)-Lactate:ferricytochrome-c 2-oxidoreductase | 2 Cytochrome c3+ + L-Lactate => Pyruvate + 2 H+ + 2 Cytochrome c2+ | cytosol | 1.1.2.3 | - | -
Acetyl-CoA:formate C-acetyltransferase | CoA + Pyruvate => Acetyl-CoA + Formate | cytosol | 2.3.1.54 | - | -
(S)-Malate:NADP+ oxidoreductase(oxaloacetate-decarboxylating) | NAD + L-Malate <=> NADH + CO2 + Pyruvate | cytosol | 1.1.1.38, 1.1.1.39, 1.1.1.40, 4.1.1.3 | - | -
(S)-Malate:NADP+ oxidoreductase(oxaloacetate-decarboxylating) | NADP + L-Malate <=> NADPH + CO2 + Pyruvate | cytosol | 1.1.1.38, 1.1.1.39, 1.1.1.40, 4.1.1.3 | - | -
ATP:pyruvate,orthophosphate phosphotransferase | PPi + AMP + Phosphoenolpyruvate => ATP + Phosphate + Pyruvate + H+ | cytosol | 2.7.9.1 | - | -
Oxaloacetate carboxy-lyase | Oxaloacetate + H+ => CO2 + Pyruvate | cytosol | 4.1.1.3 | - | -
S-(2-Hydroxyacyl)glutathione hydrolase | H2O + (R)-S-Lactoylglutathione => GSH + H+ + D-Lactate | cytosol | 3.1.2.6 | - | -
NTP:pyruvate O2-phosphotransferase | Phosphoenolpyruvate + NDP => Pyruvate + NTP | cytosol | 2.7.1.40 | - | -
(R)-S-Lactoylglutathione methylglyoxal-lyase (isomerizing) | (R)-S-Lactoylglutathione => GSH + 2-Oxopropanal | cytosol | 4.4.1.5 | - | -